One subsystem of 1121364.3 (emmamglass/ProbioticsAndWomensHealth), a genome-scale metabolic model of Corynebacterium massiliense DSM 45435: 7 reactions and 19 genes.
The model file names no subsystems; reactions are grouped by the subsystem or pathway that their identifiers have in BiGG, VMH, KEGG or MetaCyc, so a group may be only a fragment of its pathway.
Identifiers like rsa:RSal33209_0845 are KEGG genes, often of other species, which seem to stand in for this genome's matching genes.

1. CAT, EC 1.11.1.21, 1.11.1.6
   2 H2O2 => 2 H2O + O2  (cytosol)
   Genes: rsa:RSal33209_0845 or csta:CSTAT_01525 or hda:BB347_06100

2. Phosphoglycolate Phosphatase, Glyoxysomal, EC 3.1.3.18
   2-Phosphoglycolate + H2O => Phosphate + Glycolate  (cytosol)
   Genes: cgy:CGLY_10085

3. Glycolate dehydrogenase (NAD), EC 1.1.1.26, 1.1.1.29, 1.1.99.14
   Glycolate + NAD <=> Glyoxalate + NADH + H+  (cytosol)
   Genes: saci:Sinac_5956

4. (S)-2-Hydroxy-Acid Oxidase, EC 1.1.3.15
   O2 + Glycolate => H2O2 + Glyoxalate  (cytosol)
   Genes: pbor:BSF38_04437 or prl:BCB70_00490

5. Formyltetrahydrofolate Hydrolase, EC 3.5.1.10
   H2O + 10-Formyltetrahydrofolate <=> Formate + H+ + Tetrahydrofolate  (cytosol)
   Genes: phm:PSMK_05420

6. Nad+ Oxidoreductase, EC 1.17.1.9, 1.2.1.2
   NAD + Formate => NADH + CO2  (cytosol)
   Genes: csx:CSING_05315 or cee:CENDO_04275 or ccg:CCASEI_09160

7. Aminomethyltransferase, EC 1.4.4.2, 1.8.1.4, 2.1.2.10
   Glycine + Tetrahydrofolate + NAD <=> 5-10-Methylenetetrahydrofolate + NADH + CO2 + NH3  (cytosol)
   Genes: ccj:UL81_08015 or ccj:UL81_01150 or asan:AWM72_02105 or ccj:UL81_08020 or mmas:MYMAC_006077 or ccj:UL81_08025 or cthm:CFE_2278 or tpe:Tpen_1824

Subsystem: Glyoxylate and dicarboxylate metabolism